Fatty acid biosynthesis in an organism or community that the file does not name
Subsystem of Klebsiella_1 (cgj-tang/MAMBO_MCMC_run), a genome-scale metabolic model of an organism or community that the file does not name. It holds 32 reactions and 15 genes.
The model file names no subsystems; reactions are grouped by the subsystem or pathway that their identifiers have in BiGG, VMH, KEGG or MetaCyc, so a group may be only a fragment of its pathway.

- D-3-Hydroxyhexanoyl-[acp] <=> H2O + (2E)-Hexenoyl-[acp] in the cytosol_0. (3R)-3-Hydroxybutanoyl-[acyl-carrier-protein] hydro-lyase (EC 2.3.1.85, 2.3.1.86, 4.2.1.58), encoded by kb|g.2716.peg.2654.
- NADH + H+ + (2E)-Hexenoyl-[acp] => NAD + Hexanoyl-ACP in the cytosol_0. Hexanoyl-[acyl-carrier protein]:malonyl-CoA (EC 1.3.1.9, 2.3.1.86), encoded by kb|g.2716.peg.2034.
- H+ + Hexanoyl-ACP + Malonyl-acyl-carrierprotein- => CO2 + 3-oxooctanoyl-acp + ACP in the cytosol_0. hexanoyl-[acyl-carrier protein]:malonyl-[acyl-carrier-protein] (EC 2.3.1.179, 2.3.1.180, 2.3.1.41), encoded by ((kb|g.2716.peg.2043) and ((kb|g.2716.peg.2324) or (kb|g.2716.peg.1693))) or (kb|g.2716.peg.638).
- NADP + (R)-3-Hydroxyoctanoyl-[acyl-carrier protein] <=> NADPH + H+ + 3-oxooctanoyl-acp in the cytosol_0. (3R)-3-Hydroxyoctanoyl-[acyl-carrier-protein]:NADP+ oxidoreductase (EC 1.1.1.100, 2.3.1.85, 2.3.1.86), encoded by (kb|g.2716.peg.3511) or (kb|g.2716.peg.2235) or (kb|g.2716.peg.2016) or (kb|g.2716.peg.2368) or (kb|g.2716.peg.1904) or (kb|g.2716.peg.2745).
- CoA + hexadecanoyl-acp <=> Palmitoyl-CoA + ACP in the cytosol_0. hexadecanoyl-ACP:[acyl-carrier-protein] transferase, encoded by (kb|g.2716.peg.1341) or (kb|g.2716.peg.2420).
- H+ + Dodecanoyl-ACP + Malonyl-acyl-carrierprotein- <=> CO2 + 3-oxotetradecanoyl-acp + ACP in the cytosol_0. dodecanoyl-[acyl-carrier-protein]:malonyl-[acyl-carrier-protein] (EC 2.3.1.179, 2.3.1.180, 2.3.1.41), encoded by ((kb|g.2716.peg.2043) and ((kb|g.2716.peg.2324) or (kb|g.2716.peg.1693))) or (kb|g.2716.peg.638).
- NADP + HMA <=> NADPH + H+ + 3-oxotetradecanoyl-acp in the cytosol_0. (3R)-3-Hydroxytetradecanoyl-[acyl-carrier-protein]:NADP+ (EC 1.1.1.100, 2.3.1.85, 2.3.1.86), encoded by (kb|g.2716.peg.3511) or (kb|g.2716.peg.2235) or (kb|g.2716.peg.2016) or (kb|g.2716.peg.2368) or (kb|g.2716.peg.1904) or (kb|g.2716.peg.2745).
- Malonyl-CoA + ACP <=> CoA + Malonyl-acyl-carrierprotein- in the cytosol_0. malonyl-ACP:[acyl-carrier-protein] transferase (EC 2.3.1.39, 2.3.1.85, 2.3.1.86), encoded by (kb|g.2716.peg.1341) or (kb|g.2716.peg.2420).
- H+ + Butyryl-ACP + Malonyl-acyl-carrierprotein- => CO2 + 3-Oxohexanoyl-[acp] + ACP in the cytosol_0. butyryl-[acyl-carrier protein]:malonyl-[acyl-carrier-protein] (EC 2.3.1.179, 2.3.1.180, 2.3.1.41), encoded by ((kb|g.2716.peg.2043) and ((kb|g.2716.peg.2324) or (kb|g.2716.peg.1693))) or (kb|g.2716.peg.638).
- NADP + D-3-Hydroxyhexanoyl-[acp] <=> NADPH + H+ + 3-Oxohexanoyl-[acp] in the cytosol_0. (3R)-3-Hydroxyhexanoyl-[acyl-carrier-protein]:NADP+ oxidoreductase (EC 1.1.1.100, 2.3.1.85, 2.3.1.86), encoded by (kb|g.2716.peg.3511) or (kb|g.2716.peg.2235) or (kb|g.2716.peg.2016) or (kb|g.2716.peg.2368) or (kb|g.2716.peg.1904) or (kb|g.2716.peg.2745).
- Acetyl-CoA + ACP <=> CoA + Acetyl-ACP in the cytosol_0. acetyl-CoA:[acyl-carrier-protein] S-acetyltransferase (EC 2.3.1.179, 2.3.1.180, 2.3.1.38), encoded by (kb|g.2716.peg.2043) and ((kb|g.2716.peg.2324) or (kb|g.2716.peg.1693)).
- H+ + Malonyl-acyl-carrierprotein- + Acetyl-ACP => CO2 + Acetoacetyl-ACP + ACP in the cytosol_0. Acyl-[acyl-carrier-protein]:malonyl-[acyl-carrier-protein] (EC 2.3.1.179, 2.3.1.180, 2.3.1.41), encoded by ((kb|g.2716.peg.2043) and ((kb|g.2716.peg.2324) or (kb|g.2716.peg.1693))) or (kb|g.2716.peg.638).
- NADP + (R)-3-Hydroxybutanoyl-[acyl-carrier protein] <=> NADPH + H+ + Acetoacetyl-ACP in the cytosol_0. (3R)-3-Hydroxybutanoyl-[acyl-carrier protein]:NADP+ oxidoreductase (EC 1.1.1.100, 2.3.1.85, 2.3.1.86), encoded by (kb|g.2716.peg.3511) or (kb|g.2716.peg.2235) or (kb|g.2716.peg.2016) or (kb|g.2716.peg.2368) or (kb|g.2716.peg.1904) or (kb|g.2716.peg.2745).
- H+ + Decanoyl-ACP + Malonyl-acyl-carrierprotein- => CO2 + 3-oxododecanoyl-acp + ACP in the cytosol_0. Decanoyl-[acyl-carrier protein]:malonyl-[acyl-carrier-protein] (EC 2.3.1.179, 2.3.1.180, 2.3.1.41), encoded by ((kb|g.2716.peg.2043) and ((kb|g.2716.peg.2324) or (kb|g.2716.peg.1693))) or (kb|g.2716.peg.638).
- NADP + D-3-Hydroxydodecanoyl-[acp] <=> NADPH + H+ + 3-oxododecanoyl-acp in the cytosol_0. (3R)-3-Hydroxydodecanoyl-[acyl-carrier-protein]:NADP+ oxidoreductase (EC 1.1.1.100, 2.3.1.85, 2.3.1.86), encoded by (kb|g.2716.peg.3511) or (kb|g.2716.peg.2235) or (kb|g.2716.peg.2016) or (kb|g.2716.peg.2368) or (kb|g.2716.peg.1904) or (kb|g.2716.peg.2745).
- H+ + Myristoyl-ACP + Malonyl-acyl-carrierprotein- => CO2 + 3-oxohexadecanoyl-acp + ACP in the cytosol_0. Tetradecanoyl-[acyl-carrier protein]:malonyl-[acyl-carrier-protein] (EC 2.3.1.179, 2.3.1.180, 2.3.1.41), encoded by ((kb|g.2716.peg.2043) and ((kb|g.2716.peg.2324) or (kb|g.2716.peg.1693))) or (kb|g.2716.peg.638).
- NADP + R-3-hydroxypalmitoyl-acyl-carrierprotein- <=> NADPH + H+ + 3-oxohexadecanoyl-acp in the cytosol_0. (3R)-3-Hydroxypalmitoyl-[acyl-carrier-protein]:NADP+ oxidoreductase (EC 1.1.1.100, 2.3.1.85, 2.3.1.86), encoded by (kb|g.2716.peg.3511) or (kb|g.2716.peg.2235) or (kb|g.2716.peg.2016) or (kb|g.2716.peg.2368) or (kb|g.2716.peg.1904) or (kb|g.2716.peg.2745).
- H+ + Octanoyl-ACP + Malonyl-acyl-carrierprotein- => CO2 + 3-oxodecanoyl-acp + ACP in the cytosol_0. Octanoyl-[acyl-carrier protein]:malonyl-[acyl-carrier-protein] (EC 2.3.1.179, 2.3.1.180, 2.3.1.41), encoded by ((kb|g.2716.peg.2043) and ((kb|g.2716.peg.2324) or (kb|g.2716.peg.1693))) or (kb|g.2716.peg.638).
- NADP + (R)-3-Hydroxydecanoyl-[acyl-carrier protein] <=> NADPH + H+ + 3-oxodecanoyl-acp in the cytosol_0. (3R)-3-Hydroxydecanoyl-[acyl-carrier-protein]:NADP+ oxidoreductase (EC 1.1.1.100, 2.3.1.85, 2.3.1.86), encoded by (kb|g.2716.peg.3511) or (kb|g.2716.peg.2235) or (kb|g.2716.peg.2016) or (kb|g.2716.peg.2368) or (kb|g.2716.peg.1904) or (kb|g.2716.peg.2745).
- HMA <=> H2O + (2E)-Tetradecenoyl-[acp] in the cytosol_0. (3R)-3-Hydroxypalmitoyl-[acyl-carrier-protein] hydro-lyase (EC 2.3.1.85, 2.3.1.86, 4.2.1.59), encoded by kb|g.2716.peg.2654.
- NAD + Myristoyl-ACP <=> NADH + H+ + (2E)-Tetradecenoyl-[acp] in the cytosol_0. Tetradecanoyl-[acyl-carrier protein]:malonyl-CoA (EC 1.3.1.9, 2.3.1.86), encoded by kb|g.2716.peg.2034.
- (R)-3-Hydroxyoctanoyl-[acyl-carrier protein] <=> H2O + (2E)-Octenoyl-[acp] in the cytosol_0. (3R)-3-Hydroxybutanoyl-[acyl-carrier-protein] hydro-lyase (EC 2.3.1.85, 2.3.1.86, 4.2.1.58), encoded by kb|g.2716.peg.2654.
- NADH + H+ + (2E)-Octenoyl-[acp] => NAD + Octanoyl-ACP in the cytosol_0. Octanoyl-[acyl-carrier protein]:malonyl-CoA (EC 1.3.1.9, 2.3.1.86), encoded by kb|g.2716.peg.2034.
- (R)-3-Hydroxybutanoyl-[acyl-carrier protein] <=> H2O + But-2-enoyl-[acyl-carrier protein] in the cytosol_0. (3R)-3-Hydroxybutanoyl-[acyl-carrier-protein] hydro-lyase (EC 4.2.1.58), encoded by kb|g.2716.peg.2654.
- NADH + H+ + But-2-enoyl-[acyl-carrier protein] => NAD + Butyryl-ACP in the cytosol_0. Butyryl-[acyl-carrier protein]:malonyl-CoA (EC 1.3.1.9, 2.3.1.86), encoded by kb|g.2716.peg.2034.
- (R)-3-Hydroxydecanoyl-[acyl-carrier protein] <=> H2O + (2E)-Decenoyl-[acp] in the cytosol_0. (3R)-3-Hydroxybutanoyl-[acyl-carrier-protein] hydro-lyase (EC 2.3.1.85, 2.3.1.86, 4.2.1.58), encoded by kb|g.2716.peg.2654.
- NADH + H+ + (2E)-Decenoyl-[acp] => NAD + Decanoyl-ACP in the cytosol_0. Decanoyl-[acyl-carrier protein]:malonyl-CoA (EC 1.3.1.9, 2.3.1.86), encoded by kb|g.2716.peg.2034.
- ATP + CoA + H+ + Palmitate => PPi + AMP + Palmitoyl-CoA in the cytosol_0. Palmitate:CoA ligase (AMP-forming) (EC 6.2.1.3), encoded by kb|g.2716.peg.644.
- R-3-hydroxypalmitoyl-acyl-carrierprotein- <=> H2O + (2E)-Hexadecenoyl-[acp] in the cytosol_0. (3R)-3-Hydroxypalmitoyl-[acyl-carrier-protein] hydro-lyase (EC 2.3.1.85, 2.3.1.86, 4.2.1.61), encoded by kb|g.2716.peg.2654.
- NADH + H+ + (2E)-Hexadecenoyl-[acp] => NAD + hexadecanoyl-acp in the cytosol_0. Hexadecanoyl-[acyl-carrier protein]:malonyl-CoA (EC 1.3.1.9, 2.3.1.86), encoded by kb|g.2716.peg.2034.
- D-3-Hydroxydodecanoyl-[acp] <=> H2O + (2E)-Dodecenoyl-[acp] in the cytosol_0. (3R)-3-Hydroxybutanoyl-[acyl-carrier-protein] hydro-lyase (EC 2.3.1.85, 2.3.1.86, 4.2.1.58), encoded by kb|g.2716.peg.2654.
- NADH + H+ + (2E)-Dodecenoyl-[acp] => NAD + Dodecanoyl-ACP in the cytosol_0. Dodecanoyl-[acyl-carrier protein]:malonyl-CoA (EC 1.3.1.9, 2.3.1.86), encoded by kb|g.2716.peg.2034.

Genes: kb|g.2716.peg.2654, kb|g.2716.peg.2034, kb|g.2716.peg.3511, kb|g.2716.peg.2235, kb|g.2716.peg.2016, kb|g.2716.peg.2368, kb|g.2716.peg.1904, kb|g.2716.peg.2745, kb|g.2716.peg.2043, kb|g.2716.peg.2324, kb|g.2716.peg.1693, kb|g.2716.peg.638, kb|g.2716.peg.1341, kb|g.2716.peg.2420, kb|g.2716.peg.644